One subsystem of AGORA2 Bifidobacterium animalis subsp lactis BS 01, a genome-scale metabolic model of Bifidobacterium animalis subsp lactis BS 01, version 2.01: 4 reactions and 6 genes.

1. Formyl-CoA transferase, EC 2.8.3.16
   formyl-CoA(4-) + H+ + oxalate(2-) → Formate + oxalyl-CoA  (cytosol)
   Genes: WP_004219152.1

2. Glycoaldehyde:CO2 ligase, EC 4.1.1.40
   CO2 + glycolaldehyde → H+ + 3-hydroxypyruvate  (cytosol)
   Genes: FEM_RS00775 or FEM_RS04475 or FEM_RS00780

3. Glycerate Kinase, EC 2.7.1.165, 2.7.1.31
   ATP + D-glycerate → D-Glycerate 2-phosphate + ADP + H+  (cytosol)
   Genes: FEM_RS05470

4. Phosphoglycolate Phosphatase, EC 3.1.3.18
   2-phosphonatoglycolate(3-) + H2O → glycolate + phosphate  (cytosol)
   Genes: FEM_RS04175

Genes: WP_004219152.1, FEM_RS00775, FEM_RS04475, FEM_RS00780, FEM_RS05470, FEM_RS04175

Subsystem: Glyoxylate and dicarboxylate metabolism